A KEGG organism pathway
Organism: Pseudomonas aeruginosa PA1R (Prokaryotes > Bacteria > other Gammaproteobacteria > Pseudomonas)
Derived from the reference map by orthology, which does not show that the pathway is active here.

Reaction sequence 1 (genes listed for only part of it):
Step 1: GTP => Formamidopyrimidine nucleoside triphosphate. GTP + H2O <=> Formamidopyrimidine nucleoside triphosphate (R00428, EC 3.5.4.16). Catalysed by GTP cyclohydrolase IA: PA1R_gp1278, PA1R_gp5254; GTP cyclohydrolase IB: PA1R_gp3474.
Step 2: Formamidopyrimidine nucleoside triphosphate => 2,5-Diaminopyrimidine nucleoside triphosphate. Formamidopyrimidine nucleoside triphosphate + H2O <=> 2,5-Diaminopyrimidine nucleoside triphosphate + Formate (R05046, EC 3.5.4.16). Catalysed by GTP cyclohydrolase IA: PA1R_gp1278, PA1R_gp5254; GTP cyclohydrolase IB: PA1R_gp3474.
Step 3: 2,5-Diaminopyrimidine nucleoside triphosphate <=> 2,5-Diamino-6-(5'-triphosphoryl-3',4'-trihydroxy-2'-oxopentyl)-amino-4-oxopyrimidine (R05048, EC 3.5.4.16). Catalysed by GTP cyclohydrolase IA: PA1R_gp1278, PA1R_gp5254; GTP cyclohydrolase IB: PA1R_gp3474.
Step 4: 2,5-Diamino-6-(5'-triphosphoryl-3',4'-trihydroxy-2'-oxopentyl)-amino-4-oxopyrimidine => 7,8-Dihydroneopterin 3'-triphosphate. 7,8-Dihydroneopterin 3'-triphosphate + H2O <=> 2,5-Diamino-6-(5'-triphosphoryl-3',4'-trihydroxy-2'-oxopentyl)-amino-4-oxopyrimidine (R04639, EC 3.5.4.16). Catalysed by GTP cyclohydrolase IA: PA1R_gp1278, PA1R_gp5254; GTP cyclohydrolase IB: PA1R_gp3474.
Step 5: 7,8-Dihydroneopterin 3'-triphosphate => Dihydroneopterin phosphate. Reaction R04638. No gene is listed for this step.
Step 6: Dihydroneopterin phosphate => 7,8-Dihydroneopterin. Reaction R04621. No gene is listed for this step.
  Alternative to steps 5-6: 7,8-Dihydroneopterin 3'-triphosphate => 7,8-Dihydroneopterin. 7,8-Dihydroneopterin 3'-triphosphate + 3 H2O <=> 7,8-Dihydroneopterin + 3 Orthophosphate (R04620, EC 3.1.3.1). Catalysed by alkaline phosphatase: PA1R_gp1132; alkaline phosphatase D: PA1R_gp1801.
Step 7: 7,8-Dihydroneopterin => 6-(Hydroxymethyl)-7,8-dihydropterin. 7,8-Dihydroneopterin <=> Glycolaldehyde + 6-(Hydroxymethyl)-7,8-dihydropterin (R03504, EC 4.1.2.25). Catalysed by 7,8-dihydroneopterin aldolase/epimerase/oxygenase: PA1R_gp4093.
Step 8: 6-(Hydroxymethyl)-7,8-dihydropterin => 6-Hydroxymethyl-7,8-dihydropterin diphosphate. ATP + 6-(Hydroxymethyl)-7,8-dihydropterin <=> AMP + 6-Hydroxymethyl-7,8-dihydropterin diphosphate (R03503, EC 2.7.6.3). Catalysed by 2-amino-4-hydroxy-6-hydroxymethyldihydropteridine diphosphokinase: PA1R_gp2644, PA1R_gp4094.
Step 9: From the product of step 7: 6-(Hydroxymethyl)-7,8-dihydropterin => Dihydropteroate. 6-(Hydroxymethyl)-7,8-dihydropterin + 4-Aminobenzoate <=> Dihydropteroate + H2O (R03066, EC 2.5.1.15). Catalysed by dihydropteroate synthase: PA1R_gp2666.
Step 10: From the product of step 8: 6-Hydroxymethyl-7,8-dihydropterin diphosphate => Dihydropteroate. 6-Hydroxymethyl-7,8-dihydropterin diphosphate + 4-Aminobenzoate <=> Diphosphate + Dihydropteroate (R03067, EC 2.5.1.15). Catalysed by dihydropteroate synthase: PA1R_gp2666.
Step 11: Dihydropteroate => Dihydrofolate. ATP + Dihydropteroate + L-Glutamate <=> ADP + Orthophosphate + Dihydrofolate (R02237, EC 6.3.2.12, 6.3.2.17). Catalysed by dihydrofolate synthase / folylpolyglutamate synthase: PA1R_gp0950.
Step 12: Dihydrofolate <=> Tetrahydrofolate. Tetrahydrofolate + NAD+ <=> Dihydrofolate + NADH + H+ (R00936, EC 1.5.1.3). Catalysed by dihydrofolate reductase: PA1R_gp3861; dihydromonapterin reductase / dihydrofolate reductase: PA1R_gp1277. Alternatively: Tetrahydrofolate + NADP+ <=> Dihydrofolate + NADPH + H+ (R00939, EC 1.5.1.3). Catalysed by dihydrofolate reductase: PA1R_gp3861; dihydromonapterin reductase / dihydrofolate reductase: PA1R_gp1277.

Reaction sequence 2:
Step 1: GTP => Formamidopyrimidine nucleoside triphosphate. Reaction R00428 (PA1R_gp1278, PA1R_gp5254, PA1R_gp3474), as in step 1 of reaction sequence 1.
Step 2: Formamidopyrimidine nucleoside triphosphate => 2,5-Diaminopyrimidine nucleoside triphosphate. Reaction R05046 (PA1R_gp1278, PA1R_gp5254, PA1R_gp3474), as in step 2 of reaction sequence 1.
Step 3: 2,5-Diaminopyrimidine nucleoside triphosphate => 2,5-Diamino-6-(5'-triphosphoryl-3',4'-trihydroxy-2'-oxopentyl)-amino-4-oxopyrimidine. Reaction R05048 (PA1R_gp1278, PA1R_gp5254, PA1R_gp3474), as in step 3 of reaction sequence 1.
Step 4: 2,5-Diamino-6-(5'-triphosphoryl-3',4'-trihydroxy-2'-oxopentyl)-amino-4-oxopyrimidine => 7,8-Dihydroneopterin 3'-triphosphate. Reaction R04639 (PA1R_gp1278, PA1R_gp5254, PA1R_gp3474), as in step 4 of reaction sequence 1.
Step 5: 7,8-Dihydroneopterin 3'-triphosphate => 6-Carboxy-5,6,7,8-tetrahydropterin. 7,8-Dihydroneopterin 3'-triphosphate + H2O <=> 6-Carboxy-5,6,7,8-tetrahydropterin + Acetaldehyde + Triphosphate (R09959, EC 4.1.2.50). Catalysed by 6-pyruvoyltetrahydropterin/6-carboxytetrahydropterin synthase: PA1R_gp0468.
Step 6: 6-Carboxy-5,6,7,8-tetrahydropterin => 7-Carboxy-7-carbaguanine. 6-Carboxy-5,6,7,8-tetrahydropterin <=> 7-Carboxy-7-carbaguanine + Ammonia (R10002, EC 4.3.99.3). Catalysed by 7-carboxy-7-deazaguanine synthase: PA1R_gp4502.
Step 7: 7-Carboxy-7-carbaguanine => 7-Cyano-7-carbaguanine. 2 ATP + Ammonia + 7-Carboxy-7-carbaguanine <=> 2 AMP + 2 Diphosphate + 7-Cyano-7-carbaguanine (R09978, EC 6.3.4.20). Catalysed by 7-cyano-7-deazaguanine synthase: PA1R_gp4503.
Step 8: 7-Cyano-7-carbaguanine => 7-Aminomethyl-7-carbaguanine. 7-Aminomethyl-7-carbaguanine + 2 NADP+ <=> 7-Cyano-7-carbaguanine + 2 NADPH + 2 H+ (R07605, EC 1.7.1.13). Catalysed by 7-cyano-7-deazaguanine reductase: PA1R_gp0628.

Reaction sequence 3:
Step 1: GTP => (8S)-3',8-Cyclo-7,8-dihydroguanosine 5'-triphosphate. GTP + S-Adenosyl-L-methionine + Reduced acceptor <=> (8S)-3',8-Cyclo-7,8-dihydroguanosine 5'-triphosphate + 5'-Deoxyadenosine + L-Methionine + Acceptor (R09394, EC 4.1.99.22). Catalysed by GTP 3',8-cyclase: PA1R_gp1760, PA1R_gp5087.
Step 2: (8S)-3',8-Cyclo-7,8-dihydroguanosine 5'-triphosphate => Precursor Z. (8S)-3',8-Cyclo-7,8-dihydroguanosine 5'-triphosphate + H2O <=> Precursor Z + Diphosphate (R11372, EC 4.6.1.17). Catalysed by cyclic pyranopterin monophosphate synthase: PA1R_gp1809.
Step 3: Precursor Z => Molybdopterin. Precursor Z + 2 Thiocarboxy-[sulfur-carrier protein] <=> Molybdopterin + 2 Sulfur-carrier protein (R09395, EC 2.8.1.12). Catalysed by molybdopterin synthase catalytic subunit: PA1R_gp1807.
Step 4: Molybdopterin => Adenylated molybdopterin. ATP + Molybdopterin <=> Diphosphate + Adenylated molybdopterin (R09726, EC 2.7.7.75). Catalysed by molybdopterin adenylyltransferase: PA1R_gp0862, PA1R_gp1806.
Step 5: Adenylated molybdopterin => Molybdoenzyme molybdenum cofactor. Adenylated molybdopterin + Molybdate <=> Molybdoenzyme molybdenum cofactor + AMP + H2O (R09735, EC 2.10.1.1). Catalysed by molybdopterin molybdotransferase: PA1R_gp0861, PA1R_gp1805.

Further reactions:
  GTP => 2,5-Diamino-6-(5-phospho-D-ribosylamino)pyrimidin-4(3H)-one. GTP + 4 H2O <=> Formate + 2,5-Diamino-6-(5-phospho-D-ribosylamino)pyrimidin-4(3H)-one + 2 Orthophosphate (R00425, EC 3.5.4.25). Catalysed by GTP cyclohydrolase II: PA1R_gp1935; 3,4-dihydroxy 2-butanone 4-phosphate synthase / GTP cyclohydrolase II: PA1R_gp1942.
  7,8-Dihydroneopterin 3'-triphosphate => 6-Pyruvoyltetrahydropterin. 7,8-Dihydroneopterin 3'-triphosphate <=> 6-Pyruvoyltetrahydropterin + Triphosphate (R04286, EC 4.2.3.12). Catalysed by 6-pyruvoyltetrahydropterin/6-carboxytetrahydropterin synthase: PA1R_gp0468.
  7,8-Dihydroneopterin 3'-triphosphate <=> 7,8-Dihydromonapterin 3'-triphosphate (R11082, EC 5.1.99.7). Catalysed by D-erythro-7,8-dihydroneopterin triphosphate epimerase: PA1R_gp1279.
  7,8-Dihydroneopterin => 7,8-Dihydroxanthopterin. 7,8-Dihydroneopterin + Oxygen <=> 7,8-Dihydroxanthopterin + Formate + Glycolaldehyde (R11037, EC 1.13.11.81). Catalysed by 7,8-dihydroneopterin aldolase/epimerase/oxygenase: PA1R_gp4093.
  7,8-Dihydroneopterin <=> 7,8-Dihydromonapterin (R11073, EC 5.1.99.8). Catalysed by 7,8-dihydroneopterin aldolase/epimerase/oxygenase: PA1R_gp4093.
  7,8-Dihydromonapterin => 5,6,7,8-Tetrahydromonapterin. 5,6,7,8-Tetrahydromonapterin + NADP+ <=> 7,8-Dihydromonapterin + NADPH + H+ (R11019, EC 1.5.1.50). Catalysed by dihydromonapterin reductase / dihydrofolate reductase: PA1R_gp1277.
  Dihydrofolate <=> Folate. Dihydrofolate + NAD+ <=> Folate + NADH + H+ (R02235, EC 1.5.1.3). Catalysed by dihydrofolate reductase: PA1R_gp3861.
  Folate => Tetrahydrofolate. Tetrahydrofolate + 2 NAD+ <=> Folate + 2 NADH + 2 H+ (R00937, EC 1.5.1.3). Catalysed by dihydrofolate reductase: PA1R_gp3861.
  Tetrahydrofolate <=> THF-L-glutamate. ATP + Tetrahydrofolate + L-Glutamate <=> ADP + Orthophosphate + THF-L-glutamate (R00942, EC 6.3.2.17). Catalysed by dihydrofolate synthase / folylpolyglutamate synthase: PA1R_gp0950.
  Folate => Tetrahydrofolate. Tetrahydrofolate + 2 NADP+ <=> Folate + 2 NADPH + 2 H+ (R00940, EC 1.5.1.3). Catalysed by dihydrofolate reductase: PA1R_gp3861.
  Dihydrofolate <=> Folate. Dihydrofolate + NADP+ <=> Folate + NADPH + H+ (R02236, EC 1.5.1.3). Catalysed by dihydrofolate reductase: PA1R_gp3861.
  Tetrahydrobiopterin => 4a-Hydroxytetrahydrobiopterin. L-Phenylalanine + Tetrahydrobiopterin + Oxygen <=> L-Tyrosine + 4a-Hydroxytetrahydrobiopterin (R07211, EC 1.14.16.1). Catalysed by phenylalanine-4-hydroxylase: PA1R_gp4394.
  4a-Hydroxytetrahydrobiopterin => Dihydrobiopterin. 4a-Hydroxytetrahydrobiopterin <=> Dihydrobiopterin + H2O (R04734, EC 4.2.1.96). Catalysed by 4a-hydroxytetrahydrobiopterin dehydratase: PA1R_gp4393.
  7,8-Dihydrobiopterin => Tetrahydrobiopterin. Tetrahydrobiopterin + NADP+ <=> 7,8-Dihydrobiopterin + NADPH + H+ (R11765, EC 1.5.1.3). Catalysed by dihydrofolate reductase: PA1R_gp3861.
  Molybdoenzyme molybdenum cofactor => Guanylyl molybdenum cofactor. Molybdoenzyme molybdenum cofactor + GTP <=> Guanylyl molybdenum cofactor + Diphosphate (R11581, EC 2.7.7.77). Catalysed by molybdenum cofactor guanylyltransferase: PA1R_gp0863.
  Molybdoenzyme molybdenum cofactor => Cytidylyl molybdenum cofactor. Molybdoenzyme molybdenum cofactor + CTP <=> Cytidylyl molybdenum cofactor + Diphosphate (R11582, EC 2.7.7.76). Catalysed by molybdenum cofactor cytidylyltransferase: PA1R_gp2524.
  Chorismate => 4-Amino-4-deoxychorismate. Chorismate + L-Glutamine <=> 4-Amino-4-deoxychorismate + L-Glutamate (R01716, EC 2.6.1.85). Catalysed by para-aminobenzoate synthetase component I: PA1R_gp5335, PA1R_gp5375.
  4-Amino-4-deoxychorismate => 4-Aminobenzoate. 4-Amino-4-deoxychorismate <=> 4-Aminobenzoate + Pyruvate (R05553, EC 4.1.3.38). Catalysed by 4-amino-4-deoxychorismate lyase: PA1R_gp0797.
  THF-polyglutamate <=> THF-polyglutamate. ATP + THF-polyglutamate(n) + L-Glutamate <=> ADP + Orthophosphate + THF-polyglutamate(n+1) (R04241, EC 6.3.2.17). Catalysed by dihydrofolate synthase / folylpolyglutamate synthase: PA1R_gp0950.

Other genes on the map:
  [EC:3.1.3.1]

Name of this pathway: Folate biosynthesis - Pseudomonas aeruginosa PA1R
KEGG pathway paer00790
Class: Metabolism > Metabolism of cofactors and vitamins

Modules complete in this genome:
  Tetrahydrofolate biosynthesis, GTP => THF (M00126)
  Molybdenum cofactor biosynthesis, GTP => molybdenum cofactor (M00880)
  PreQ1 biosynthesis, GTP => 7-Aminomethyl-7-deazaguanine (M00988)
